Exchange and demand reactions in an organism or community that the file does not name
Subsystem of SRR9275340.asm1 (Gibbons-Lab/2021_microbiome_course_data), a genome-scale metabolic model of an organism or community that the file does not name. It holds 244 reactions.

Boundary reactions, cytosol, leaves the system: 2-Octaprenyl-6-hydroxyphenol; P-Cresol; Aminoacetaldehyde; Lipoate (protein bound); (2R,4S)-2-methyl-2,3,3,4-tetrahydroxytetrahydrofuran.
Boundary reactions, extracellular space, both ways: (R)-Propane-1,2-diol; (S)-Propane-1,2-diol; 1,4-alpha-D-glucan; 2,5-diketo-D-gluconate; 2-Dehydro-D-gluconate; N 2 methyl 3 5 dinitrophenyl 4 methyl 3 5 dinitroaniline; 2 methylpropanoic acid; 2-Phosphoglycolate; 3,4-Dihydroxybenzoate; N N bis 3 5 dinitrotolyl amine; 3 AMP; 3 CMP; Guanosine 3 phosphate; 3 methylbutanoic acid; 3 UMP; 4-Aminobutanoate; 4-Amino-5-hydroxymethyl-2-methylpyrimidine; 4-Hydroxy-benzyl alcohol; 4-Hydroxybenzoate; Trans 4 Hydroxy L proline; 5-Dehydro-D-gluconate; 5'-deoxyribose; L-alanine-L-glutamate; L-Cysteate; 3 Hydroxy 4Z decenic acid; 3 hydroxyoctanoic acid; D-Arabitol; L Arabinitol; Acetoacetate; Acetaldehyde; N-Acetyl-D-glucosamine; N-Acetyl-D-mannosamine; N-Acetylneuraminate; R Acetoin; Acetamide; Adenine; 2-Oxoglutarate; Beta-Alanine; Ala L asp L; Ala L glu L; D-Alanine; L-Alanine; AMP; N-Acetyl-D-glucosamine(anhydrous)N-Acetylmuramic acid; L-Arabinose; Arbutin; L-Arginine; L-Ascorbate; L-Asparagine; L-Aspartate; Biotin; Benzoate; Calcium; L-Carnosine; Cellulose (n=4 repeating units); Cellobiose; Cys Gly; Choline; Choline sulfate; N,N'-diacetylchitobiose; Citrate; Chloride; CMP; CO2; Carbon monoxide; Coenzyme A; Co2+; Creatine cytosol; L-Carnitine; Copper; L-Cysteine; Deoxycytidine; Dextrin; Deoxyribose; 1-deoxy-D-xylulose; Enterochelin; Ethanolamine; Fe2+; Iron (Fe3+); Fe(III)dicitrate; Ferrypyoverdine P putida KT2440 specific; Fe-enterobactin; Folate; D-Fructose; L-fuculose; D-Glucose 1-phosphate; Sn-Glycero-3-phosphocholine; Sn-Glycero-3-phosphoethanolamine; Glycerophosphoglycerol; Sn-Glycero-3-phospho-1-inositol; Glycerophosphoserine; Beta D-Galactose; D-Galactose; Galactomannan(n=4 repeat units mannose, alpha-1,4 man); Galactomannan(n=6 repeat units mannose, alpha-1,4 man); Galactitol; D-Glucosamine; Glycolaldehyde; D-Glucose; Alpha D-glucose; D Gluconate; D-Gluconate; L-Glutamine; L-Glutamate; Beta-1,3/1,4-glucan (Barley, n=4, Glc beta1->3,4 Glc); Beta-1,3/1,4-glucan (Barley, n=6, Glc beta1->3,4 Glc); Glutarate; Gly asn L; Gly asp L; Glycine; Gly glu L; Gly pro L C7H12N2O3; D-Glyceraldehyde; Glycine betaine; Glycerol 2-phosphate; Glycerol 3-phosphate; Glycerol; Glycolate; GMP; Guanosine; Reduced glutathione; Guanine; Hydrogen; H2O; Hydrogen sulfide; H+; L-Histidine; Hydroquinone; Hexanoate (n-C6:0); Hypoxanthine; Isobutanol; L-Idonate; L-Isoleucine; Myo-Inositol; Iron bound extracellular staphyloferrin A; Iron bound extracellular staphyloferrin B; Potassium; Lactose; L-Leucine; Lipoate; Laminaribiose; L-Lysine; D-Malate; L-Malate; Maltose; Maltoheptaose; Maltohexaose; Maltotriose; Maltotetraose; D-Mannose.
Boundary reactions, extracellular space, both ways: Mannobiose (beta-1,4); Mannotriose (beta-1,4); Melibiose; Methanol; Met L ala L C8H16N2O3S; D-Methionine; L-Methionine; L methionine R oxide; L Methionine S oxide; L-methionine-R-sulfoxide; L-Methionine Sulfoxide; Magnesium; S-Methyl-L-methionine; Manganese; D-Mannitol 1-phosphate; D-Mannitol; Molybdate; Methanesulfonate; Ammonium; Nitrite; Nitrate; O2; Octadecenoate (n-C18:1); Ornithine; Oxalate; Phenylacetic acid; Phenylacetaldehyde; Phenethylamine; L-Phenylalanine; Protoheme; Phosphate; Propionate (n-C3:0); Propanoyl phosphate; Diphosphate; Phosphonate; L-Proline; Proline-histidine-glutamine tripeptide; O-Phospho-L-serine; Putrescine; Pyoverdine P putida specific; Alpha-D-Ribose 5-phosphate; Raffinose; Ribitol; D-Ribose; Riboflavin C17H20N4O6; L-Rhamnose; Sulfur; Salmochelin-S4; Salmochelin-S4-Fe-III; D-Sorbitol; Selenate; D-Serine; L-Serine; Serine-glutamine-glycine tripeptide; Shikimate; Selenite; Sulfite; Sulfate; Spermidine; Starch; Staphyloferrin A; Staphyloferrin B; Succinate; Sucrose; L-tartrate; Taurine; Tetrathionate; Thiamin; L-Threonine; L-Threonine O-3-phosphate; 2 4 6 Trinitrotoluene; Trehalose; L-Tryptophan; Thiosulfate; L-Tyrosine; Undecaprenyl diphosphate; Undecaprenyl phosphate; UMP; Uracil; Urate; Urea; Uridine; L-Valine; Xanthine; Xylotriose; D-Xylose; Xylan (4 backbone units, 1 glcur side chain); Xylobiose; Zinc.